Purine synthesis in Escherichia coli O104 H4 str 11 02093
Subsystem of AGORA2 Escherichia coli O104 H4 str 11 02093, a genome-scale metabolic model of Escherichia coli O104 H4 str 11 02093, version 2.01. It holds 13 reactions and 13 genes.

reaction | equation | compartment | EC | gene rule | PMID
adenylsuccinate lyase | N6-(1,2-Dicarboxyethyl)-AMP <-> AMP + Fumarate | cytosol | 4.3.2.2 | (WP_000423729.1 or BAE58_RS00865) or (WP_000423729.1 or BAE58_RS00865) | -
adenylosuccinate lyase | (S)-2-[5-Amino-1-(5-phospho-D-ribosyl)imidazole-4-carboxamido]succinate <-> 5-Amino-1-(5-Phospho-D-ribosyl)imidazole-4-carboxamide + Fumarate | cytosol | 4.3.2.2 | (WP_000423729.1 or BAE58_RS00865) or (WP_000423729.1 or BAE58_RS00865) | -
Phosphoribosylaminoimidazolecarboxamide Formyltransferase | 10-Formyltetrahydrofolate + 5-Amino-1-(5-Phospho-D-ribosyl)imidazole-4-carboxamide <-> 5-Formamido-1-(5-phospho-D-ribosyl)imidazole-4-carboxamide + 5,6,7,8-Tetrahydrofolate | cytosol | 2.1.2.3 | 1240771.3.1486_12.peg | -
IMP Cyclohydrolase | H2O + IMP <-> 5-Formamido-1-(5-phospho-D-ribosyl)imidazole-4-carboxamide | cytosol | 2.1.2.3, 3.5.4.10 | 1240771.3.1486_12.peg | -
Glutamine Phosphoribosyldiphosphate Amidotransferase | L-glutamine + H2O + 5-Phospho-alpha-D-ribose 1-diphosphate -> L-glutamate + Diphosphate + 5-Phospho-beta-D-ribosylamine | cytosol | 2.4.2.14 | 1240771.3.4739.peg | -
phosphoribosylglycinamide synthetase | ATP + Glycine + 5-Phospho-beta-D-ribosylamine -> ADP + N1-(5-Phospho-D-ribosyl)glycinamide + H+ + phosphate | cytosol | 6.3.4.13 | 1240771.3.1485.peg | -
phosphoribosylglycinamide formyltransferase, irreversible | 10-Formyltetrahydrofolate + N1-(5-Phospho-D-ribosyl)glycinamide -> N2-Formyl-N1-(5-phospho-D-ribosyl)glycinamide + H+ + 5,6,7,8-Tetrahydrofolate | cytosol | 2.1.2.2 | 1240771.3.4172_4.peg or 1240771.3.4945_3.peg | -
Phosphoribosylformylglycinamidine Synthase | ATP + N2-Formyl-N1-(5-phospho-D-ribosyl)glycinamide + L-glutamine + H2O -> ADP + 2-(Formamido)-N1-(5-phospho-D-ribosyl)acetamidine + L-glutamate + H+ + phosphate | cytosol | 6.3.5.3 | 1240771.3.5007_5_6.peg or 1240771.3.5007_5_6.peg | -
phosphoribosylaminoimidazole synthase | ATP + 2-(Formamido)-N1-(5-phospho-D-ribosyl)acetamidine -> ADP + 5-amino-1-(5-phospho-D-ribosyl)imidazole + 2 H+ + phosphate | cytosol | 6.3.3.1 | 1240771.3.4944_8.peg | -
Phosphoribosylaminoimidazole carboxylase | 5-amino-1-(5-phospho-D-ribosyl)imidazole + ATP + Bicarbonate -> 5-amino-1-(5-phospho-D-ribosyl)imidazole-4-carboxylate + ADP + H+ + phosphate | cytosol | 4.1.1.21 | 1240771.3.2791_9.peg | -
phosphoribosylaminoimidazolesuccinocarboxamide synthase | 5-amino-1-(5-phospho-D-ribosyl)imidazole-4-carboxylate + L-aspartate + ATP -> (S)-2-[5-Amino-1-(5-phospho-D-ribosyl)imidazole-4-carboxamido]succinate + ADP + H+ + phosphate | cytosol | 6.3.2.6 | 1240771.3.4918_10.peg | -
GAR transformylase-T | ATP + Formate + N1-(5-Phospho-D-ribosyl)glycinamide -> ADP + N2-Formyl-N1-(5-phospho-D-ribosyl)glycinamide + H+ + phosphate | cytosol | 2.1.2.- | BAE58_RS20930 | -
Insosine Kinase | ATP + Inosine -> ADP + H+ + IMP | cytosol | 2.7.1.73 | BAE58_RS13650 | -

Genes: WP_000423729.1, BAE58_RS00865, 1240771.3.1486_12.peg, 1240771.3.2791_9.peg, 1240771.3.4172_4.peg, 1240771.3.4945_3.peg, BAE58_RS20930, 1240771.3.4739.peg, BAE58_RS13650, 1240771.3.1485.peg, 1240771.3.4944_8.peg, 1240771.3.4918_10.peg, 1240771.3.5007_5_6.peg